Cardiolipin Biosynthesis CL(i-14:0/a-13:0/i-20:0/i-20:0) (SMP0061097, PW062048)

Organism: Homo sapiens
Category: Disease

Summary:
Cardiolipin (CL) is an important component of the inner mitochondrial membrane where it constitutes about 20% of the total lipid composition. It is essential for the optimal function of numerous enzymes that are involved in mitochondrial energy metabolism. (Wikipedia) Cardiolipin biosynthesis occurs mainly in the mitochondria, but there also exists an alternative synthesis route for CDP-diacylglycerol that takes place in the endoplasmic reticulum. This second route may supplement this pathway. All membrane-localized enzymes are coloured dark green in the image. First, dihydroxyacetone phosphate (or glycerone phosphate) from glycolysis is used by the cytosolic enzyme glycerol-3-phosphate dehydrogenase [NAD(+)] to synthesize sn-glycerol 3-phosphate. Second, the mitochondrial outer membrane enzyme glycerol-3-phosphate acyltransferase esterifies an acyl-group to the sn-1 position of sn-glycerol 3-phosphate to form 1-acyl-sn-glycerol 3-phosphate (lysophosphatidic acid or LPA). Third, the enzyme 1-acyl-sn-glycerol-3-phosphate acyltransferase converts LPA into phosphatidic acid (PA or 1,2-diacyl-sn-glycerol 3-phosphate) by esterifying an acyl-group to the sn-2 position of the glycerol backbone. PA is then transferred to the inner mitochondrial membrane to continue cardiolipin synthesis. Fourth, magnesium-dependent phosphatidate cytidylyltransferase catalyzes the conversion of PA into CDP-diacylglycerol. Fifth, CDP-diacylglycerol--glycerol-3-phosphate 3-phosphatidyltransferase synthesizes phosphatidylglycerophosphate (PGP). Sixth, phosphatidylglycerophosphatase and protein-tyrosine phosphatase dephosphorylates PGP to form phosphatidylglycerol (PG). Last, cardiolipin synthase catalyzes the synthesis of cardiolipin by transferring a phosphatidyl group from a second CDP-diacylglycerol to PG. It requires a divalent metal cation cofactor. Newly synthesized cardiolipins undergo remodeling, a process carried out by the enzyme tafazzin. A mutated tafazzin gene disrupts this post-synthetic remodeling and causes Barth syndrome (BTHS), an X-linked human disease (PMID: 16973164). BTHS patients seem to lack acyl specificity and consequently, many potential cardiolipin species can exist (PMID: 16226238).

Proteins:
Phosphatidate cytidylyltransferase 2 (CDS2, O95674); Cardiolipin synthase (CRLS1, Q9UJA2); CDP-diacylglycerol--glycerol-3-phosphate 3-phosphatidyltransferase, mitochondrial (PGS1, Q32NB8); Glycerol-3-phosphate acyltransferase 1, mitochondrial (GPAM, Q9HCL2); Glycerol-3-phosphate dehydrogenase [NAD(+)], cytoplasmic (GPD1, P21695); Phosphatidylglycerophosphatase and protein-tyrosine phosphatase 1 (PTPMT1, Q8WUK0); 1-acyl-sn-glycerol-3-phosphate acyltransferase epsilon (AGPAT5, Q9NUQ2)

Metabolites:
Anteisotridecanoyl-CoA; CDP-DG(i-14:0/a-13:0); CDP-DG(i-20:0/i-20:0); CL(i-14:0/a-13:0/i-20:0/i-20:0); Coenzyme A; Cytidine monophosphate; Cytidine triphosphate; Dihydroxyacetone phosphate; Glycerol 3-phosphate; Hydrogen Ion; Isotetradecanoyl-CoA; LPA(i-14:0/0:0); NAD; NADH; PA(i-14:0/a-13:0); PG(i-14:0/a-13:0); PGP(i-14:0/a-13:0); Phosphate; Pyrophosphate; Water

Reactions:
1. NADH + Dihydroxyacetone phosphate + Hydrogen Ion => NAD + Glycerol 3-phosphate; enzyme: Glycerol-3-phosphate dehydrogenase [NAD(+)], cytoplasmic (GPD1)
2. Isotetradecanoyl-CoA + Glycerol 3-phosphate => Coenzyme A + LPA(i-14:0/0:0); enzyme: Glycerol-3-phosphate acyltransferase 1, mitochondrial (GPAM)
3. LPA(i-14:0/0:0) + Anteisotridecanoyl-CoA => Coenzyme A + PA(i-14:0/a-13:0); enzyme: 1-acyl-sn-glycerol-3-phosphate acyltransferase epsilon (AGPAT5)
4. Cytidine triphosphate + PA(i-14:0/a-13:0) => CDP-DG(i-14:0/a-13:0) + Pyrophosphate; enzyme: Phosphatidate cytidylyltransferase 2 (CDS2); EC 2.7.7.41
5. CDP-DG(i-14:0/a-13:0) + Glycerol 3-phosphate => Cytidine monophosphate + PGP(i-14:0/a-13:0); enzyme: CDP-diacylglycerol--glycerol-3-phosphate 3-phosphatidyltransferase, mitochondrial (PGS1); EC 2.7.8.5
6. Water + PGP(i-14:0/a-13:0) => PG(i-14:0/a-13:0) + Phosphate; enzyme: Phosphatidylglycerophosphatase and protein-tyrosine phosphatase 1 (PTPMT1)
7. CDP-DG(i-20:0/i-20:0) + PG(i-14:0/a-13:0) => Cytidine monophosphate + CL(i-14:0/a-13:0/i-20:0/i-20:0); enzyme: Cardiolipin synthase (CRLS1)

Linked pathways:
Glycolysis via Dihydroxyacetone phosphate

References:
PMID 16678169, PMID 21173190, PMID 22409430, PMID 18238778, PMID 16460752, PMID 24549054, PMID 7772607, PMID 14702039, PMID 17974005